A KEGG organism pathway
Organism: Helicobacter pylori 52 (Prokaryotes > Bacteria > Campylobacterota > Helicobacter)
Projected from a reference pathway through KEGG orthologs, so not all of it need apply to this organism.

Reactions:
Acrylamide => Acrylic acid. Acrylic acid + Ammonia <=> Acrylamide + H2O (R05551, EC 3.5.1.4). Catalysed by amidase: amiE (HPKB_0305).
2-Phenylacetamide => Phenylacetic acid. 2-Phenylacetamide + H2O <=> Phenylacetic acid + Ammonia (R02540, EC 3.5.1.4). Catalysed by amidase: amiE.

This pathway is Styrene degradation - Helicobacter pylori 52.
KEGG pathway hpz00643
Class: Metabolism > Xenobiotics biodegradation and metabolism
